# Biosynthesis of various plant secondary metabolites - Staphylococcus aureus subsp. aureus ST228/16035 (MRSA)
KEGG pathway sauq00999
Organism: Staphylococcus aureus subsp. aureus ST228/16035 (MRSA) (Prokaryotes > Bacteria > Bacilli > Staphylococcus)
Genes are placed on KEGG's reference pathway by orthology. The organism may not use every step.
Only part of this genome's gene assignments is listed here.
Class: Metabolism > Biosynthesis of other secondary metabolites

Reactions
L-Methionine => S-Adenosyl-L-methionine. Orthophosphate + Diphosphate + S-Adenosyl-L-methionine <=> ATP + L-Methionine + H2O (R00177, EC 2.5.1.6). Catalysed by S-adenosylmethionine synthetase: metK (SAI4T8_1013120).
3-Dehydroshikimate => 3,5-Dehydroshikimate. 3-Dehydroshikimate + NADP+ <=> 3,5-Dehydroshikimate + NADPH + H+ (R12885, EC 1.1.1.25). Catalysed by shikimate dehydrogenase: aroE (SAI4T8_1011610).
